Path2Models BMID000000142789: genome-scale metabolic model of Streptococcus mutans GS-5
Generated automatically from KEGG and MetaCyc with the SuBliMinaL Toolbox for the Path2Models project (PMID 24180668). The file also holds 697 placeholder transport steps without genes, one for each metabolite, which are not listed.

The model has 666 reactions, 1337 metabolites and 412 genes. Metabolites by compartment: intracellular 653, extracellular 651, biomass 33.
The model assigns no subsystems; reactions are grouped by the KEGG pathway of their KEGG reaction, so a group may be only a fragment of its pathway. Arrows are two-way because the pipeline did not curate directions.

Subsystems (reactions, genes):
- Purine metabolism: 60, 47
- Pyrimidine metabolism: 56, 41
- Fatty acid biosynthesis: 42, 10
- Glycolysis / Gluconeogenesis: 40, 39
- Phenylalanine, tyrosine and tryptophan biosynthesis: 29, 19
- Pyruvate metabolism: 28, 33
- Amino sugar and nucleotide sugar metabolism: 28, 31
- Galactose metabolism: 26, 18
- Alanine, aspartate and glutamate metabolism: 26, 19
- Arginine and proline metabolism: 25, 18
- Valine, leucine and isoleucine biosynthesis: 24, 12
- Aminoacyl-tRNA biosynthesis: 24, 26
- Citrate cycle (TCA cycle): 21, 25
- Cysteine and methionine metabolism: 21, 15
- One carbon pool by folate: 20, 12
- Folate biosynthesis: 20, 10
- Glycine, serine and threonine metabolism: 19, 23
- Starch and sucrose metabolism: 19, 19
- Methane metabolism: 18, 30
- Fructose and mannose metabolism: 17, 26
- Peptidoglycan biosynthesis: 17, 14
- Carbon fixation in photosynthetic organisms: 16, 14
- Carbon fixation pathways in prokaryotes: 16, 33
- Lysine biosynthesis: 15, 14
- Pantothenate and CoA biosynthesis: 15, 15
- Pentose phosphate pathway: 14, 12
- Reactions with no subsystem: 14, 30
- Glycerophospholipid metabolism: 13, 10
- Valine, leucine and isoleucine degradation: 11, 11
- Butanoate metabolism: 11, 20
- Terpenoid backbone biosynthesis: 11, 8
- Nicotinate and nicotinamide metabolism: 11, 7
- Histidine metabolism: 10, 11
- Glyoxylate and dicarboxylate metabolism: 9, 10
- Glycerolipid metabolism: 9, 9
- Biotin metabolism: 9, 5
- Nitrogen metabolism: 8, 7
- Vitamin B6 metabolism: 8, 4
- Selenocompound metabolism: 7, 6
- Streptomycin biosynthesis: 7, 7
- Tyrosine metabolism: 6, 4
- D-Glutamine and D-glutamate metabolism: 6, 7
- Phenylalanine metabolism: 6, 3
- Porphyrin and chlorophyll metabolism: 6, 4
- Pentose and glucuronate interconversions: 5, 5
- Ascorbate and aldarate metabolism: 5, 8
- Biosynthesis of unsaturated fatty acids: 5, 4
- C5-Branched dibasic acid metabolism: 5, 7
- Glutathione metabolism: 5, 5
- Propanoate metabolism: 5, 9
- Thiamine metabolism: 5, 5
- Inositol phosphate metabolism: 4, 2
- Taurine and hypotaurine metabolism: 4, 6
- Polyketide sugar unit biosynthesis: 4, 4
- Ubiquinone and other terpenoid-quinone biosynthesis: 3, 2
- Cyanoamino acid metabolism: 3, 2
- Sulfur metabolism: 3, 3
- Glucosinolate biosynthesis: 3, 2
- Benzoate degradation: 3, 3
- D-Alanine metabolism: 3, 4
- Riboflavin metabolism: 3, 1
- Novobiocin biosynthesis: 2, 2
- Isoquinoline alkaloid biosynthesis: 2, 1
- Tropane, piperidine and pyridine alkaloid biosynthesis: 2, 1
- Styrene degradation: 2, 1
- Dioxin degradation: 2, 2
- Xylene degradation: 2, 2
- Phosphonate and phosphinate metabolism: 2, 2
- Chloroalkane and chloroalkene degradation: 2, 2
- Naphthalene degradation: 2, 2
- Aminobenzoate degradation: 2, 2
- Lipoic acid metabolism: 2, 1
- Retinol metabolism: 2, 1
- Synthesis and degradation of ketone bodies: 1, 1
- Benzoxazinoid biosynthesis: 1, 1
- Butirosin and neomycin biosynthesis: 1, 1
- Biosynthesis of vancomycin group antibiotics: 1, 1
- Tetracycline biosynthesis: 1, 4
- Aflatoxin biosynthesis: 1, 4
- Zeatin biosynthesis: 1, 1
- Biosynthesis of ansamycins: 1, 1

Biomass reaction BIOMASS_REACTION: glycine + L-tyrosine zwitterion + L-aspartate(1-) + L-lysinium(1+) + L-threonine zwitterion + L-isoleucine zwitterion + L-leucine zwitterion + L-valine zwitterion + L-argininium(1+) + L-asparagine zwitterion + glutamate(1-) + L-glutamine zwitterion + L-proline + L-histidine zwitterion + L-alanine zwitterion + L-serine + L-cysteine zwitterion + L-methionine zwitterion + L-phenylalanine + L-tryptophan zwitterion + AMP + GMP(3-) + CMP + UMP(2-) + dAMP + dGMP(2-) + dCMP(2-) + dTMP + glycogen + ATP => ADP + phosphate + biomass